SRR9220797.asm1 (Gibbons-Lab/2021_microbiome_course_data): Vitamins and Cofactor Biosynthesis
Organism: an organism or community that the file does not name
6 reactions and 2 genes.
The model file names no subsystems; reactions are grouped by the subsystem or pathway that their identifiers have in BiGG, VMH, KEGG or MetaCyc, so a group may be only a fragment of its pathway.

1. Hydroxymethylpyrimidine kinase (CTP) (HMPK2)
   4-Amino-5-hydroxymethyl-2-methylpyrimidine + CTP → 4-Amino-2-methyl-5-phosphomethylpyrimidine + CDP + H+  (cytosol)
   Genes: k141_20_33
   MetaNetX MNXR143165

2. Hydroxymethylpyrimidine kinase (UTP) (HMPK3)
   4-Amino-5-hydroxymethyl-2-methylpyrimidine + UTP → 4-Amino-2-methyl-5-phosphomethylpyrimidine + H+ + UDP  (cytosol)
   Genes: k141_20_33
   MetaNetX MNXR143166

3. Hydroxymethylpyrimidine kinase (GTP) (HMPK4)
   4-Amino-5-hydroxymethyl-2-methylpyrimidine + GTP → 4-Amino-2-methyl-5-phosphomethylpyrimidine + GDP + H+  (cytosol)
   Genes: k141_20_33
   MetaNetX MNXR143167

4. Phosphopantothenate-cysteine ligase (PPNCL), EC 6.3.2.5
   D-4'-Phosphopantothenate + CTP + L-Cysteine → N-((R)-4-Phosphopantothenoyl)-L-cysteine + CDP + H+ + Phosphate  (cytosol)
   Genes: k141_21_531
   MetaNetX MNXR103118

5. 5-hydroxybenzimidazole synthase (5HBZIDS2)
   5-amino-1-(5-phospho-D-ribosyl)imidazole → 5-hydroxybenzimidazole + Formate + Ammonium + Phosphate  (cytosol)
   MetaNetX MNXR95077

6. 5-hydroxybenzimidazole methyltransferase (5HBZIDMT)
   5-hydroxybenzimidazole + 2 S-Adenosyl-L-methionine + NADPH → 2 S-Adenosyl-L-homocysteine + 5,6-Dimethylbenzimidazole + H2O + H+ + NADP+  (cytosol)
   MetaNetX MNXR95075

Genes: k141_20_33, k141_21_531